Nitrogen metabolism in Macaca mulatta
Subsystem of Path2Models BMID000000140466, a genome-scale metabolic model of Macaca mulatta. It holds 6 reactions and 8 genes.
The model assigns no subsystems; reactions are grouped by the KEGG pathway of their KEGG reaction, so a group may be only a fragment of its pathway. Arrows are two-way because the pipeline did not curate directions.

reaction | equation | compartment | EC | gene rule | PMID
L-Glutamate:ammonia ligase (ADP-forming) | H(+) + L-glutamine zwitterion + ADP + phosphate <=> NH4(+) + ATP + L-glutamate | intracellular | 6.3.1.2 | GLUL or GLS or GLS2 | -
L-glutamate:NAD+ oxidoreductase (deaminating) | H2O + NAD(+) + L-glutamate <=> H(+) + NADH(2-) + NH4(+) + 2-oxoglutarate | intracellular | 1.4.1.2, 1.4.1.3, 1.4.1.4 | 723443 or GLUD1 or 702427 or LOC693843 | -
L-Glutamate:NADP+ oxidoreductase (deaminating) | H2O + NADP(+) + L-glutamate <=> H(+) + NH4(+) + 2-oxoglutarate + NADPH | intracellular | 1.4.1.13, 1.4.1.2, 1.4.1.3, 1.4.1.4 | GLUD1 or 702427 or LOC693843 or 723443 | -
L-glutamate:NAD+ oxidoreductase (transaminating) | H(+) + NADH(2-) + 2-oxoglutarate + L-glutamine zwitterion <=> NAD(+) + 2 L-glutamate | intracellular | 1.4.1.14 | GLUD1 or 702427 or LOC693843 or 723443 | -
L-Glutamate:NADP+ oxidoreductase (transaminating) | H(+) + 2-oxoglutarate + L-glutamine zwitterion + NADPH <=> NADP(+) + 2 L-glutamate | intracellular | 1.4.1.13 | GLUD1 or 702427 or LOC693843 or 723443 | -
Carbon-dioxide:ammonia ligase (ADP-forming,carbamate-phosphorylating) | 3 H(+) + carbamoyl phosphate(2-) + 2 ADP + phosphate <=> CO(2) + NH4(+) + H2O + 2 ATP | intracellular | 6.3.4.16 | CPS1 | -

Genes: 723443, GLUD1, 702427, LOC693843, GLUL, GLS, GLS2, CPS1